Fatty Acid Metabolism in Arsenophonus endosymbiont str Hangzhou of Nilaparvata lugens
Subsystem of EMBL GEMs Arsenophonus endosymbiont str Hangzhou of Nilaparvata lugens, a genome-scale metabolic model of Arsenophonus endosymbiont str Hangzhou of Nilaparvata lugens. It holds 4 reactions.
The model file names no subsystems; reactions are grouped by the subsystem or pathway that their identifiers have in BiGG, VMH, KEGG or MetaCyc, so a group may be only a fragment of its pathway.

reaction | equation | compartment | EC | gene rule | PMID
FAO10 | ATP + 9 CoA + 7 FAD + 8 H2O + 8 NAD+ + Octadecenoate (n-C18:1) -> 9 Acetyl-CoA + AMP + 7 FADH2 + 8 H+ + 8 NADH + Diphosphate | cytosol | - | - | -
FAO11 | ATP + 8 CoA + 6 FAD + 7 H2O + Hexadecenoate (n-C16:1) + 7 NAD+ -> 8 Acetyl-CoA + AMP + 6 FADH2 + 7 H+ + 7 NADH + Diphosphate | cytosol | - | - | -
FAS140: Fatty acid synthase  n C140 | Dodecanoate (n-C12:0) + 3 H+ + Malonyl-CoA + 2 NADPH -> CO2 + CoA + H2O + 2 NADP+ + Tetradecanoate (n-C14:0) | cytosol | 2.3.1.85 | - | -
PLCD | H2O + Phosphatidyl 1D myo inositol -> 1,2-Diacyl-sn-glycerol (dihexadecanoyl, n-C16:0) + H+ + 1D-myo-Inositol 1-phosphate | cytosol | - | - | -